MetaCyc:stachyose degradation in Arabidopsis thaliana
Subsystem of Model Exported from COBRA Toolbox (emilpaulitz/PCM), a genome-scale metabolic model of Arabidopsis thaliana. It holds 4 reactions and 6 genes.

- UDP-Glucose <-> UDP-alpha-D-galactose in the chloroplast. UDPG epimerase (EC 5.1.3.2), no gene assigned. Rhea 22168, 22169; KEGG R00291; MetaNetX MNXR152254.
- UDP-Glucose + alpha-D-Galactose 1-phosphate <-> UDP-alpha-D-galactose + 2 H+, proton + Glucose 1-phosphate in the chloroplast. UDP-glucose:alpha-D-galactose-1-phosphate uridylyltransferase (EC 2.7.7.12), no gene assigned. Rhea 13989, 13990; KEGG R00955; MetaNetX MNXR152269. Evidence and GPR from Uniprot or BRENDA
- Uridine triphosphate + alpha-D-Galactose 1-phosphate <-> Diphosphate, Pyrophosphate + UDP-alpha-D-galactose + H+, proton in the chloroplast. UTP:alpha-D-galactose-1-phosphate uridylyltransferase (EC 2.7.7.10, 2.7.7.64), encoded by Potri.002G077400 or Potri.005G183200 or Potri.019G034400 or Potri.006G233200. Rhea 14209, 14210; KEGG R00502; MetaNetX MNXR144933. Evidence and GPR from Uniprot or BRENDA
- Adenosine 5-triphosphate + H+, proton + alpha-D-Galactose <-> Adenosine 5-diphosphate + alpha-D-Galactose 1-phosphate in the chloroplast. ATP:alpha-D-galactose 1-phosphotransferase (EC 2.7.1.6), encoded by Potri.008G102800 or Potri.010G148100. Rhea 13553, 13554; KEGG R01092; MetaNetX MNXR198785. Evidence and GPR from Uniprot or BRENDA